Murein Biosynthesis in Escherichia coli str. K-12 substr. MG1655
Subsystem of iJO1366 (dn8-bit/Muacc), a genome-scale metabolic model of Escherichia coli str. K-12 substr. MG1655. It holds 15 reactions and 10 genes.

1. murein polymerizing transglycosylase
   2 Undecaprenyl-diphospho-N-acetylmuramoyl-(N-acetylglucosamine)-L-ala-D-glu-meso-2,6-diaminopimeloyl-D-ala-D-ala [cytoplasm] → 2 Undecaprenyl diphosphate [cytoplasm] + 2 H+ [cytoplasm] + two linked disacharide pentapeptide murein units (uncrosslinked, middle of chain) [periplasm]
   Genes: ((mrcA and murJ) or (mrcB and murJ)) or (murJ and pbpC)

2. murein polymerizing transglycosylase 2 (three linked units)
   Undecaprenyl-diphospho-N-acetylmuramoyl-(N-acetylglucosamine)-L-ala-D-glu-meso-2,6-diaminopimeloyl-D-ala-D-ala [cytoplasm] + two linked disacharide pentapeptide murein units (uncrosslinked, middle of chain) [periplasm] → Undecaprenyl diphosphate [cytoplasm] + H+ [cytoplasm] + three linked disacharide pentapeptide murein units (uncrosslinked, middle of chain) [periplasm]
   Genes: ((mrcA and murJ) or (mrcB and murJ)) or (murJ and pbpC)

3. murein crosslinking transpeptidase 1A:(A2pm->D-ala) (periplasm)
   three linked disacharide pentapeptide murein units (uncrosslinked, middle of chain) → 2 D-Alanine + three disacharide linked murein units (pentapeptide crosslinked tetrapeptide (A2pm->D-ala) tetrapeptide corsslinked tetrapeptide (A2pm->D-ala)) (middle of chain)  (periplasm)
   Genes: ((ftsI or mrdA) or mrcA) or mrcB

4. murein D,D-carboxypeptidase (murein5px4px4p) (periplasm), EC 3.4.16.4
   three disacharide linked murein units (pentapeptide crosslinked tetrapeptide (A2pm->D-ala) tetrapeptide corsslinked tetrapeptide (A2pm->D-ala)) (middle of chain) + H2O → D-Alanine + three disacharide linked murein units (tetrapeptide crosslinked tetrapeptide (A2pm->D-ala) & tetrapeptide corsslinked tetrapeptide (A2pm->D-ala)) (middle of chain)  (periplasm)
   Genes: ((dacA or dacB) or dacC) or dacD

5. murein crosslinking transpeptidase 1B:(A2pm->A2pm) (periplasm)
   two linked disacharide pentapeptide murein units (uncrosslinked, middle of chain) → two disacharide linked murein units, pentapeptide corsslinked tripeptide (A2pm->A2pm) (middle of chain) + D-Alanyl-D-alanine  (periplasm)
   Genes: mrcB or mrcA

6. murein L,D-carboxypeptidase (murein5px3p) (periplasm), EC 3.4.17.13
   two disacharide linked murein units, pentapeptide corsslinked tripeptide (A2pm->A2pm) (middle of chain) + H2O → two disacharide linked murein units, tripeptide crosslinked tripeptide (A2pm->A2pm) (middle of chain) + D-Alanyl-D-alanine  (periplasm)

7. murein crosslinking transpeptidase 1A:(A2pm->D-ala) (periplasm)
   two linked disacharide pentapeptide murein units (uncrosslinked, middle of chain) → D-Alanine + two disacharide linked murein units, pentapeptide crosslinked tetrapeptide (A2pm->D-ala) (middle of chain)  (periplasm)
   Genes: ((ftsI or mrdA) or mrcB) or mrcA

8. murein D,D-carboxypeptidase (murein5px4p) (periplasm), EC 3.4.16.4
   two disacharide linked murein units, pentapeptide crosslinked tetrapeptide (A2pm->D-ala) (middle of chain) + H2O → D-Alanine + two disacharide linked murein units, tetrapeptide corsslinked tetrapeptide (A2pm->D-ala) (middle of chain)  (periplasm)
   Genes: ((dacA or dacB) or dacC) or dacD

9. murein L,D-carboxypeptidase (murein5px4p) (periplasm), EC 3.4.17.13
   two disacharide linked murein units, pentapeptide crosslinked tetrapeptide (A2pm->D-ala) (middle of chain) + H2O → two disacharide linked murein units, tripeptide crosslinked tetrapeptide (A2pm->D-ala) (middle of chain) + D-Alanyl-D-alanine  (periplasm)

10. murein D,D-carboxypeptidase (murein5p5p) (periplasm), EC 3.4.16.4
   two linked disacharide pentapeptide murein units (uncrosslinked, middle of chain) + H2O → D-Alanine + two linked disacharide pentapeptide and tetrapeptide murein units (uncrosslinked, middle of chain)  (periplasm)
   Genes: ((dacA or dacB) or dacC) or dacD

11. murein D,D-carboxypeptidase (murein5p4p) (periplasm), EC 3.4.16.4
   two linked disacharide pentapeptide and tetrapeptide murein units (uncrosslinked, middle of chain) + H2O → D-Alanine + two linked disacharide tetrapeptide murein units (uncrosslinked, middle of chain)  (periplasm)
   Genes: ((dacA or dacB) or dacC) or dacD

12. murein L,D-carboxypeptidase (murein4p4p) (periplasm), EC 3.4.17.13
   two linked disacharide tetrapeptide murein units (uncrosslinked, middle of chain) + H2O → D-Alanine + two linked disacharide tetrapeptide and tripeptide murein units (uncrosslinked, middle of chain)  (periplasm)

13. murein L,D-carboxypeptidase (murein4p3p) (periplasm), EC 3.4.17.13
   two linked disacharide tetrapeptide and tripeptide murein units (uncrosslinked, middle of chain) + H2O → D-Alanine + two linked disacharide tripeptide murein units (uncrosslinked, middle of chain)  (periplasm)

14. murein L,D-carboxypeptidase (murein5p5p) (periplasm), EC 3.4.17.13
   two linked disacharide pentapeptide murein units (uncrosslinked, middle of chain) + H2O → two linked disacharide pentapeptide and tripeptide murein units (uncrosslinked, middle of chain) + D-Alanyl-D-alanine  (periplasm)

15. murein D,D-carboxypeptidase (murein5p3p) (periplasm), EC 3.4.16.4
   two linked disacharide pentapeptide and tripeptide murein units (uncrosslinked, middle of chain) + H2O → D-Alanine + two linked disacharide tetrapeptide and tripeptide murein units (uncrosslinked, middle of chain)  (periplasm)
   Genes: ((dacA or dacB) or dacC) or dacD